# Cardiolipin Biosynthesis CL(20:5(5Z,8Z,11Z,14Z,17Z)/20:4(5Z,8Z,11Z,14Z)/16:0/18:1(9Z)) (SMP0250679)

Organism: Homo sapiens
Category: Metabolite Pathway / Metabolic

## Summary
Cardiolipin (CL) is an important component of the inner mitochondrial membrane where it constitutes about 20% of the total lipid composition. It is essential for the optimal function of numerous enzymes that are involved in mitochondrial energy metabolism (Wikipedia). Cardiolipin biosynthesis occurs mainly in the mitochondria, but there also exists an alternative synthesis route for CDP-diacylglycerol that takes place in the endoplasmic reticulum. This second route may supplement this pathway. All membrane-localized enzymes are coloured dark green in the image. First, dihydroxyacetone phosphate (or glycerone phosphate) from glycolysis is used by the cytosolic enzyme glycerol-3-phosphate dehydrogenase [NAD(+)] to synthesize sn-glycerol 3-phosphate. Second, the mitochondrial outer membrane enzyme glycerol-3-phosphate acyltransferase esterifies an acyl-group to the sn-1 position of sn-glycerol 3-phosphate to form 1-acyl-sn-glycerol 3-phosphate (lysophosphatidic acid or LPA). Third, the enzyme 1-acyl-sn-glycerol-3-phosphate acyltransferase converts LPA into phosphatidic acid (PA or 1,2-diacyl-sn-glycerol 3-phosphate) by esterifying an acyl-group to the sn-2 position of the glycerol backbone. PA is then transferred to the inner mitochondrial membrane to continue cardiolipin synthesis. Fourth, magnesium-dependent phosphatidate cytidylyltransferase catalyzes the conversion of PA into CDP-diacylglycerol. Fifth, CDP-diacylglycerol--glycerol-3-phosphate 3-phosphatidyltransferase synthesizes phosphatidylglycerophosphate (PGP). Sixth, phosphatidylglycerophosphatase and protein-tyrosine phosphatase dephosphorylates PGP to form phosphatidylglycerol (PG). Last, cardiolipin synthase catalyzes the synthesis of cardiolipin by transferring a phosphatidyl group from a second CDP-diacylglycerol to PG. It requires a divalent metal cation cofactor.

## Reactions among these elements
1. Dihydroxyacetone phosphate + NADH => Glycerol 3-phosphate + NAD; catalyst: Glycerol-3-phosphate dehydrogenase [NAD(+)], cytoplasmic (GPD1)
2. Eicosapentaenoyl-CoA + Glycerol 3-phosphate => Coenzyme A + LysoPA(20:5(5Z,8Z,11Z,14Z,17Z)/0:0); catalyst: Glycerol-3-phosphate acyltransferase (GPAM)

## Proteins
Glycerol-3-phosphate dehydrogenase [NAD(+)], cytoplasmic (GPD1, P21695); 1-Acyl-sn-glycerol-3-phosphate acyltransferase epsilon (AGPAT5, Q9NUQ2); Phosphatidate cytidylyltransferase 2 (CDS2, O95674); CDP-diacylglycerol--glycerol-3-phosphate 3-phosphatidyltransferase, mitochondrial (PGS1, Q32NB8); Phosphatidylglycerophosphatase and protein-tyrosine phosphatase 1 (PTPMT1, Q8WUK0); Cardiolipin synthase (CRLS1, Q9UJA2); Glycerol-3-phosphate acyltransferase

## Genes in the diagram
GPAM

## Metabolites
Arachidonyl-CoA; CDP-DG(16:0/18:1(9Z)); Coenzyme A; Cytidine monophosphate; Cytidine triphosphate; Dihydroxyacetone phosphate; Eicosapentaenoyl-CoA; Glycerol 3-phosphate; Hydrogen Ion; LysoPA(20:5(5Z,8Z,11Z,14Z,17Z)/0:0); NAD; NADH; PA(20:5(5Z,8Z,11Z,14Z,17Z)/20:4(5Z,8Z,11Z,14Z)); PG(16:0/16:0); Phosphate; Pyrophosphate; Water

## References
PMID 16678169, PMID 21173190, PMID 22409430, PMID 18238778, PMID 16460752, PMID 24549054, PMID 7772607, PMID 14702039, PMID 17974005